filtered-Reactions.tbl (DriesClose/Validation-PaRMMoSaHN): ATP biosynthesis
Organism: an organism or community that the file does not name
3 reactions and 11 genes.

- H2O + ATP -> H+ + ADP + Phosphate in the cytosol. ATP phosphohydrolase (protein-secreting) (EC 7.1.2.2, 3.6.3.14), encoded by ((NOEMGP_14050 or NOEMGP_15090 or NOEMGP_17250) and NOEMGP_17260) or NOEMGP_01070 or NOEMGP_04940 or NOEMGP_05380 or NOEMGP_08180 or NOEMGP_16525 or NOEMGP_16685 or NOEMGP_21585. KEGG R00086; MetaNetX MNXR96131.
- ADP [cytosol] + Phosphate [cytosol] + 4 H+ [extracellular space] -> 3 H+ [cytosol] + H2O [cytosol] + ATP [cytosol]. F(1)-ATPase (EC 7.1.2.2, 3.6.3.14), encoded by (NOEMGP_14050 or NOEMGP_15090 or NOEMGP_17250) and NOEMGP_17260. MetaNetX MNXR96136.
- 2 H+ [cytosol] + H2O [cytosol] + ATP [cytosol] -> ADP [cytosol] + Phosphate [cytosol] + 3 H+ [extracellular space]. ATP synthase (three protons for one ATP) (EC 7.1.2.2, 3.6.3.14), encoded by (NOEMGP_14050 or NOEMGP_15090 or NOEMGP_17250) and NOEMGP_17260.

Genes: NOEMGP_14050, NOEMGP_15090, NOEMGP_17250, NOEMGP_17260, NOEMGP_01070, NOEMGP_04940, NOEMGP_05380, NOEMGP_08180, NOEMGP_16525, NOEMGP_16685, NOEMGP_21585